Path2Models BMID000000140288: Lysine degradation
Organism: Mesorhizobium sp. (strain BNC1)
9 reactions and 34 genes.
The model assigns no subsystems; reactions are grouped by the KEGG pathway of their KEGG reaction, so a group may be only a fragment of its pathway. Arrows are two-way because the pipeline did not curate directions.

1. (S)-3-Hydroxybutanoyl-CoA hydro-lyase (MNXR1863_i), EC 4.2.1.-, 4.2.1.116, 4.2.1.17, 4.2.1.55
   H2O + crotonoyl-CoA(4-) ⇌ (S)-3-hydroxybutanoyl-CoA(4-)  (intracellular)
   Genes: Meso_0021 or Meso_1524 or Meso_3752 or Meso_4101 or MetaCyc_GI09_4546_MONOMER or MetaCyc_GI09_488_MONOMER or MetaCyc_GI09_1972_MONOMER or MetaCyc_GI09_3344_MONOMER or MetaCyc_GI09_3703_MONOMER

2. (S)-3-Hydroxybutanoyl-CoA:NAD+ oxidoreductase (MNXR2899_i), EC 1.1.1.157, 1.1.1.211, 1.1.1.35
   H(+) + NADH(2-) + acetoacetyl-CoA(4-) ⇌ (S)-3-hydroxybutanoyl-CoA(4-) + NAD(+)  (intracellular)
   Genes: Meso_0021 or Meso_1524 or Meso_3751 or Meso_2946 or Meso_2948 or Meso_3035

3. 4-Trimethylammoniobutanal:NAD+ 1-oxidoreductase (MNXR6959_i), EC 1.2.1.3, 1.2.1.47
   H2O + NAD(+) + 4-trimethylammoniobutanal ⇌ 2 H(+) + NADH(2-) + 4-(trimethylammonio)butanoate  (intracellular)
   Genes: Meso_0313 or Meso_1958 or Meso_2524 or Meso_3627 or Meso_3974 or Meso_4607

4. Butanoyl-CoA:(acceptor) 2,3-oxidoreductase (MNXR410_i), EC 1.3.1.44, 1.3.8.1, 1.3.99.2
   H(+) + NADH(2-) + crotonoyl-CoA(4-) ⇌ butanoyl-CoA + NAD(+)  (intracellular)
   Genes: Meso_0023 or Meso_0723 or Meso_3036 or Meso_3278 or Meso_3279 or Meso_3281

5. Acetyl-CoA:acetyl-CoA C-acetyltransferase (MNXR341_i), EC 2.3.1.16, 2.3.1.9
   CoA + acetoacetyl-CoA(4-) ⇌ 2 acetyl-CoA(4-)  (intracellular)
   Genes: Meso_0022 or Meso_1523 or Meso_3374 or Meso_3505

6. D-Lysine:2-oxocarboxylate aminotransferase (MNXR15177_i), EC 2.6.1.21
   a 2-oxocarboxylate + D-lysinium(1+) ⇌ a D-amino acid + 6-amino-2-oxohexanoic acid zwitterion  (intracellular)
   Genes: Meso_1614 or Meso_2359

7. 2-Oxoadipate:lipoamde 2-oxidoreductase(decarboxylating and acceptor-succinylating) (MNXR48472_i), EC 1.2.4.2
   2 H(+) + 2-oxoadipate(2-) + Enzyme N6-(lipoyl)lysine ⇌ CO(2) + [Dihydrolipoyllysine-residue succinyltransferase] S-glutaryldihydrolipoyllysine  (intracellular)
   Genes: Meso_3398

8. Glutaryl-CoA:dihydrolipoamide S-succinyltransferase (MNXR15077_i), EC 2.3.1.61
   dihydrolipoylprotein + glutaryl-CoA(5-) ⇌ CoA + [Dihydrolipoyllysine-residue succinyltransferase] S-glutaryldihydrolipoyllysine  (intracellular)
   Genes: Meso_3399

9. Glutaryl-CoA:(acceptor) 2,3-oxidoreductase (decarboxylating) (MNXR58248_i), EC 1.3.8.6, 1.3.99.7
   CO(2) + crotonoyl-CoA(4-) + a reduced electron-transfer flavoprotein ⇌ Electron-transferring flavoprotein + glutaryl-CoA(5-)  (intracellular)
   Genes: Meso_2481